One subsystem of AGORA2 Ruminococcus nov ERR2230055, a genome-scale metabolic model of Ruminococcus nov ERR2230055, version 2.01: 3 reactions and 3 genes.

- H+ + Oxaloacetate -> CO2 + Pyruvate in the cytosol. Oxaloacetate Decarboxylase (EC 1.1.1.38, 1.1.1.40, 4.1.1.-, 4.1.1.3), encoded by ERR2230055.contigs.RAST.CDS.2293 or ERR2230055.contigs.RAST.CDS.1888. KEGG R00219; MetaNetX MNXR102097.
- Isocitrate + NADP+ <-> oxalatosuccinate(3-) + H+ + NADPH in the cytosol. Isocitrate:NADP+ Oxidoreductase (Decarboxylating) Ec:1.1.1.42, encoded by ERR2230055.contigs.RAST.CDS.2532. KEGG R01899; MetaNetX MNXR105340.
- oxalatosuccinate(3-) + H+ -> 2-Oxoglutarate + CO2 in the cytosol. Oxalosuccinate:NADP+ Oxidoreductase (Decarboxylating) Ec:1.1.1.42, encoded by ERR2230055.contigs.RAST.CDS.2532. KEGG R00268; MetaNetX MNXR105305.

Genes: ERR2230055.contigs.RAST.CDS.2293, ERR2230055.contigs.RAST.CDS.1888, ERR2230055.contigs.RAST.CDS.2532

Subsystem: Unassigned